# Acarbose and validamycin biosynthesis - Enterobacter cloacae GGT036
KEGG pathway eclg00525
Organism: Enterobacter cloacae GGT036 (Prokaryotes > Bacteria > Enterobacteria > Enterobacter)
Projected from a reference pathway through KEGG orthologs, so not all of it need apply to this organism.
Class: Metabolism > Biosynthesis of other secondary metabolites

[Reactions]
* D-Glucose 1-phosphate => dTDP-glucose. dTTP + D-Glucose 1-phosphate <=> Diphosphate + dTDP-glucose (R02328, EC 2.7.7.24). Catalysed by glucose-1-phosphate thymidylyltransferase: EC036_29260.
* dTDP-glucose => dTDP-4-oxo-6-deoxy-D-glucose. dTDP-glucose <=> dTDP-4-oxo-6-deoxy-D-glucose + H2O (R06513, EC 4.2.1.46). Catalysed by dTDP-glucose 4,6-dehydratase: EC036_29280.
